AGORA2 Ruminococcaceae nov ERR2230059: Fatty acid synthesis
Organism: Ruminococcaceae nov ERR2230059
76 reactions and 5 genes.

- H+ + Malonyl-[acyl-carrier protein] + Octanoyl-ACP (n-C8:0ACP) -> 3-Oxodecanoyl-[acyl-carrier protein] + acyl carrier protein + CO2 in the cytosol. 3-oxoacyl-[acyl-carrier-protein] synthase (n-C10:0) (EC 2.3.1.41), encoded by ERR2230059.contigs.RAST.CDS.1884 and ERR2230059.contigs.RAST.CDS.1881.
- 3-Oxodecanoyl-[acyl-carrier protein] + H+ + NADPH <-> (R)-3-Hydroxydecanoyl-[acyl-carrier protein] + NADP+ in the cytosol. 3-oxoacyl-[acyl-carrier-protein] reductase (n-C10:0) (EC 1.1.1.100), encoded by ERR2230059.contigs.RAST.CDS.194 or ERR2230059.contigs.RAST.CDS.1883 or ERR2230059.contigs.RAST.CDS.2657.
- 10-methyl-undecanoyl-ACP + H+ + Malonyl-[acyl-carrier protein] -> 12-methyl-3-oxo-tridecanoyl-ACP + acyl carrier protein + CO2 in the cytosol. 10-methyl-undecanoyl-ACPmalonyl-[acyl-carrier-protein] C-acyltransferase (decarboxylating) (EC 2.3.1.41), encoded by ERR2230059.contigs.RAST.CDS.1881 and ERR2230059.contigs.RAST.CDS.1884.
- 12-methyl-3-oxo-tridecanoyl-ACP + H+ + NADPH <-> 12-methyl-3-hydroxy-tridecanoyl-ACP + NADP+ in the cytosol. 12-methyl-3-oxo-tridecanoyl-ACPNADP+ oxidoreductase (EC 1.1.1.100), encoded by ERR2230059.contigs.RAST.CDS.194 or ERR2230059.contigs.RAST.CDS.1883 or ERR2230059.contigs.RAST.CDS.2657.
- Decanoyl-ACP (n-C10:0ACP) + H+ + Malonyl-[acyl-carrier protein] -> 3-Oxododecanoyl-[acyl-carrier protein] + acyl carrier protein + CO2 in the cytosol. 3-oxoacyl-[acyl-carrier-protein] synthase (n-C12:0) (EC 2.3.1.41), encoded by ERR2230059.contigs.RAST.CDS.1884 and ERR2230059.contigs.RAST.CDS.1881.
- 3-Oxododecanoyl-[acyl-carrier protein] + H+ + NADPH <-> (R)-3-Hydroxydodecanoyl-[acyl-carrier protein] + NADP+ in the cytosol. 3-oxoacyl-[acyl-carrier-protein] reductase (n-C12:0) (EC 1.1.1.100), encoded by ERR2230059.contigs.RAST.CDS.194 or ERR2230059.contigs.RAST.CDS.2657 or ERR2230059.contigs.RAST.CDS.1883.
- 12-methyl-tridecanoyl-ACP + H+ + Malonyl-[acyl-carrier protein] -> 14-methyl-3-oxo-pentadecanoyl-ACP + acyl carrier protein + CO2 in the cytosol. 12-methyl-tridecanoyl-ACPmalonyl-[acyl-carrier-protein] C-acyltransferase (decarboxylating) (EC 2.3.1.41), encoded by ERR2230059.contigs.RAST.CDS.1881 and ERR2230059.contigs.RAST.CDS.1884.
- 14-methyl-3-oxo-pentadecanoyl-ACP + H+ + NADPH <-> 14-methyl-3-hydroxy-pentadecanoyl-ACP + NADP+ in the cytosol. 14-methyl-3-oxo-pentadecanoyl-ACPNADP+ oxidoreductase (EC 1.1.1.100), encoded by ERR2230059.contigs.RAST.CDS.1883 or ERR2230059.contigs.RAST.CDS.2657 or ERR2230059.contigs.RAST.CDS.194.
- Dodecanoyl-ACP (n-C12:0ACP) + H+ + Malonyl-[acyl-carrier protein] -> 3-Oxotetradecanoyl-[acyl-carrier protein] + acyl carrier protein + CO2 in the cytosol. 3-oxoacyl-[acyl-carrier-protein] synthase (n-C14:0) (EC 2.3.1.41), encoded by ERR2230059.contigs.RAST.CDS.1884 and ERR2230059.contigs.RAST.CDS.1881.
- 3-Oxotetradecanoyl-[acyl-carrier protein] + H+ + NADPH <-> (R)-3-Hydroxytetradecanoyl-[acyl-carrier protein] + NADP+ in the cytosol. 3-oxoacyl-[acyl-carrier-protein] reductase (n-C14:0) (EC 1.1.1.100), encoded by ERR2230059.contigs.RAST.CDS.2657 or ERR2230059.contigs.RAST.CDS.1883 or ERR2230059.contigs.RAST.CDS.194.
- H+ + Malonyl-[acyl-carrier protein] + Myristoyl-ACP (n-C14:0ACP) -> 3-Oxohexadecanoyl-[acyl-carrier protein] + acyl carrier protein + CO2 in the cytosol. 3-oxoacyl-[acyl-carrier-protein] synthase (n-C16:0) (EC 2.3.1.41), encoded by ERR2230059.contigs.RAST.CDS.1881 and ERR2230059.contigs.RAST.CDS.1884.
- 3-Oxohexadecanoyl-[acyl-carrier protein] + H+ + NADPH <-> R-3-hydroxypalmitoyl-[acyl-carrier protein] + NADP+ in the cytosol. 3-oxoacyl-[acyl-carrier-protein] reductase (n-C16:0) (EC 1.1.1.100), encoded by ERR2230059.contigs.RAST.CDS.1883 or ERR2230059.contigs.RAST.CDS.2657 or ERR2230059.contigs.RAST.CDS.194.
- H+ + Malonyl-[acyl-carrier protein] + Palmitoyl-ACP (n-C16:0ACP) -> 3-Oxooctadecanoyl-[acyl-carrier protein] + acyl carrier protein + CO2 in the cytosol. 3-oxoacyl-[acyl-carrier-protein] synthase (n-C18:0) (EC 2.3.1.41), encoded by ERR2230059.contigs.RAST.CDS.1884 and ERR2230059.contigs.RAST.CDS.1881.
- 3-Oxooctadecanoyl-[acyl-carrier protein] + H+ + NADPH <-> (R)-3-Hydroxyoctadecanoyl-[acyl-carrier protein] + NADP+ in the cytosol. 3-oxoacyl-[acyl-carrier-protein] reductase (n-C18:0) (EC 1.1.1.100), encoded by ERR2230059.contigs.RAST.CDS.1883 or ERR2230059.contigs.RAST.CDS.2657 or ERR2230059.contigs.RAST.CDS.194.
- 2-methylpropionyl-ACP,isobutyryl-ACP + H+ + Malonyl-[acyl-carrier protein] -> 4-methyl-3-oxo-pentanoyl-ACP + acyl carrier protein + CO2 in the cytosol. 2-methylpropionyl-ACPmalonyl-[acyl-carrier-protein] C-acyltransferase (decarboxylating) (EC 2.3.1.41), encoded by ERR2230059.contigs.RAST.CDS.1881 and ERR2230059.contigs.RAST.CDS.1884.
- 4-methyl-3-oxo-pentanoyl-ACP + H+ + NADPH <-> 4-methyl-3-hydroxy-pentanoyl-ACP + NADP+ in the cytosol. 4-methyl-3-oxo-pentanoyl-ACPNADP+ oxidoreductase (EC 1.1.1.100), encoded by ERR2230059.contigs.RAST.CDS.194 or ERR2230059.contigs.RAST.CDS.1883 or ERR2230059.contigs.RAST.CDS.2657.
- 3-methylbutanoyl-ACP,isovaleryl-ACP + H+ + Malonyl-[acyl-carrier protein] -> 5-methyl-3-oxo-hexanoyl-ACP + acyl carrier protein + CO2 in the cytosol. 3-methylbutanoyl-ACPmalonyl-[acyl-carrier-protein] C-acyltransferase (decarboxylating) (EC 2.3.1.41), encoded by ERR2230059.contigs.RAST.CDS.1881 and ERR2230059.contigs.RAST.CDS.1884.
- 5-methyl-3-oxo-hexanoyl-ACP + H+ + NADPH <-> 5-methyl-3-hydroxy-hexanoyl-ACP + NADP+ in the cytosol. 5-methyl-3-oxo-hexanoyl-ACPNADP+ oxidoreductase (EC 1.1.1.100), encoded by ERR2230059.contigs.RAST.CDS.1883 or ERR2230059.contigs.RAST.CDS.2657 or ERR2230059.contigs.RAST.CDS.194.
- 5-methyl-3-hydroxy-hexanoyl-ACP -> 5-methyl-trans-hex-2-enoyl-ACP + H2O in the cytosol. 5-methyl-3-hydroxy-hexanoyl-ACP hydro-lyase (EC 4.2.1.59), no gene assigned.
- 5-methyl-trans-hex-2-enoyl-ACP + H+ + NADH -> 5-methyl-hexanoyl-ACP + NAD+ in the cytosol. 5-methyl-trans-hex-2-enoyl-ACPNAD+ oxidoreductase (A-specific) (EC 1.3.1.9), no gene assigned.
- 5-methyl-hexanoyl-ACP + H+ + Malonyl-[acyl-carrier protein] -> 7-methyl-3-oxo-octanoyl-ACP + acyl carrier protein + CO2 in the cytosol. 5-methyl-hexanoyl-ACPmalonyl-[acyl-carrier-protein] C-acyltransferase (decarboxylating) (EC 2.3.1.41), encoded by ERR2230059.contigs.RAST.CDS.1884 and ERR2230059.contigs.RAST.CDS.1881.
- 7-methyl-3-oxo-octanoyl-ACP + H+ + NADPH <-> 7-methyl-3-hydroxy-octanoyl-ACP + NADP+ in the cytosol. 7-methyl-3-oxo-octanoyl-ACPNADP+ oxidoreductase (EC 1.1.1.100), encoded by ERR2230059.contigs.RAST.CDS.1883 or ERR2230059.contigs.RAST.CDS.2657 or ERR2230059.contigs.RAST.CDS.194.
- 7-methyl-3-hydroxy-octanoyl-ACP -> 7-methyl-trans-oct-2-enoyl-ACP + H2O in the cytosol. 7-methyl-3-hydroxy-octanoyl-ACP hydro-lyase (EC 4.2.1.59), no gene assigned.
- 7-methyl-trans-oct-2-enoyl-ACP + H+ + NADH -> 7-methyl-octanoyl-ACP + NAD+ in the cytosol. 7-methyl-trans-oct-2-enoyl-ACPNAD+ oxidoreductase (A-specific) (EC 1.3.1.9), no gene assigned.
- 7-methyl-octanoyl-ACP + H+ + Malonyl-[acyl-carrier protein] -> 9-methyl-3-oxo-decanoyl-ACP + acyl carrier protein + CO2 in the cytosol. 7-methyl-octanoyl-ACPmalonyl-[acyl-carrier-protein] C-acyltransferase (decarboxylating) (EC 2.3.1.41), encoded by ERR2230059.contigs.RAST.CDS.1881 and ERR2230059.contigs.RAST.CDS.1884.
- 9-methyl-3-oxo-decanoyl-ACP + H+ + NADPH <-> 9-methyl-3-hydroxy-decanoyl-ACP + NADP+ in the cytosol. 9-methyl-3-oxo-decanoyl-ACPNADP+ oxidoreductase (EC 1.1.1.100), encoded by ERR2230059.contigs.RAST.CDS.194 or ERR2230059.contigs.RAST.CDS.2657 or ERR2230059.contigs.RAST.CDS.1883.
- 9-methyl-3-hydroxy-decanoyl-ACP -> 9-methyl-trans-dec-2-enoyl-ACP + H2O in the cytosol. 9-methyl-3-hydroxy-decanoyl-ACP hydro-lyase (EC 4.2.1.59), no gene assigned.
- 9-methyl-trans-dec-2-enoyl-ACP + H+ + NADPH -> 9-methyl-decanoyl-ACP + NADP+ in the cytosol. 9mtdec2eACP[c][e]:nad[c]P+ oxidoreductase (A-specific (EC 1.3.1.10), no gene assigned.
- 9-methyl-decanoyl-ACP + H+ + Malonyl-[acyl-carrier protein] -> 11-methyl-3-oxo-dodecanoyl-ACP + acyl carrier protein + CO2 in the cytosol. 9-methyl-decanoyl-ACPmalonyl-[acyl-carrier-protein] C-acyltransferase (decarboxylating) (EC 2.3.1.41), encoded by ERR2230059.contigs.RAST.CDS.1881 and ERR2230059.contigs.RAST.CDS.1884.
- 11-methyl-3-oxo-dodecanoyl-ACP + H+ + NADPH <-> 11-methyl-3-hydroxy-dodecanoyl-ACP + NADP+ in the cytosol. 11-methyl-3-oxo-dodecanoyl-ACPNADP+ oxidoreductase (EC 1.1.1.100), encoded by ERR2230059.contigs.RAST.CDS.1883 or ERR2230059.contigs.RAST.CDS.2657 or ERR2230059.contigs.RAST.CDS.194.
- 11-methyl-3-hydroxy-dodecanoyl-ACP -> 11-methyl-trans-dodec-2-enoyl-ACP + H2O in the cytosol. 11-methyl-3-hydroxy-dodecanoyl-ACP hydro-lyase (EC 4.2.1.59), no gene assigned.
- 11-methyl-trans-dodec-2-enoyl-ACP + H+ + NADPH -> 11-methyl-dodecanoyl-ACP + NADP+ in the cytosol. 11mtddec2eACP[c][e]:nad[c]P+ oxidoreductase (A-specific) (EC 1.3.1.10), no gene assigned.
- 11-methyl-dodecanoyl-ACP + H+ + Malonyl-[acyl-carrier protein] -> 13-methyl-3-oxo-tetra-decanoyl-ACP + acyl carrier protein + CO2 in the cytosol. 11-methyl-dodecanoyl-ACPmalonyl-[acyl-carrier-protein] C-acyltransferase (decarboxylating) (EC 2.3.1.41), encoded by ERR2230059.contigs.RAST.CDS.1884 and ERR2230059.contigs.RAST.CDS.1881.
- 13-methyl-3-oxo-tetra-decanoyl-ACP + H+ + NADPH <-> 13-methyl-3-hydroxy-tetra-decanoyl-ACP + NADP+ in the cytosol. 13-methyl-3-oxo-tetra-decanoyl-ACPNADP+ oxidoreductase (EC 1.1.1.100), encoded by ERR2230059.contigs.RAST.CDS.1883 or ERR2230059.contigs.RAST.CDS.2657 or ERR2230059.contigs.RAST.CDS.194.
- 13-methyl-3-hydroxy-tetra-decanoyl-ACP -> 13-methyl-trans-tetra-dec-2-enoyl-ACP + H2O in the cytosol. 13-methyl-3-hydroxy-tetra-decanoyl-ACP hydro-lyase (EC 4.2.1.59), no gene assigned.
- 13-methyl-trans-tetra-dec-2-enoyl-ACP + H+ + NADPH -> 13-methyl-tetra-decanoyl-ACP + NADP+ in the cytosol. 13mtmrs2eACP[c][e]:nad[c]P+ oxidoreductase (A-specific) (EC 1.3.1.10), no gene assigned.
- 13-methyl-tetra-decanoyl-ACP + H+ + Malonyl-[acyl-carrier protein] -> 15-methyl-3-oxo-hexa-decanoyl-ACP + acyl carrier protein + CO2 in the cytosol. 13-methyl-tetra-decanoyl-ACPmalonyl-[acyl-carrier-protein] C-acyltransferase (decarboxylating) (EC 2.3.1.41), encoded by ERR2230059.contigs.RAST.CDS.1884 and ERR2230059.contigs.RAST.CDS.1881.
- 15-methyl-3-oxo-hexa-decanoyl-ACP + H+ + NADPH <-> 15-methyl-3-hydroxy-hexa-decanoyl-ACP + NADP+ in the cytosol. 15-methyl-3-oxo-hexa-decanoyl-ACPNADP+ oxidoreductase (EC 1.1.1.100), encoded by ERR2230059.contigs.RAST.CDS.2657 or ERR2230059.contigs.RAST.CDS.1883 or ERR2230059.contigs.RAST.CDS.194.
- 15-methyl-3-hydroxy-hexa-decanoyl-ACP -> 15-methyl-trans-hexa-dec-2-enoyl-ACP + H2O in the cytosol. 15-methyl-3-hydroxy-hexa-decanoyl-ACP hydro-lyase (EC 4.2.1.59), no gene assigned.
- 15-methyl-trans-hexa-dec-2-enoyl-ACP + H+ + NADPH -> 15-methyl-hexa-decanoyl-ACP + NADP+ in the cytosol. 15mtpalm2eACP[c][e]:nad[c]P+ oxidoreductase (A-specific) (EC 1.3.1.10), no gene assigned.
- 2-methylbutanoyl-ACP,2-methylbutyryl-ACP + H+ + Malonyl-[acyl-carrier protein] -> 4-methyl-3-oxo-hexanoyl-ACP + acyl carrier protein + CO2 in the cytosol. 4-methyl-3-oxo-hexanoyl-ACPmalonyl-[acyl-carrier-protein] C-acyltransferase (decarboxylating) (EC 2.3.1.41), encoded by ERR2230059.contigs.RAST.CDS.1884 and ERR2230059.contigs.RAST.CDS.1881.
- 4-methyl-3-oxo-hexanoyl-ACP + H+ + NADPH <-> 4-methyl-3-hydroxy-hexanoyl-ACP + NADP+ in the cytosol. 4-methyl-3-oxo-hexanoyl-ACPNADP+ oxidoreductase (EC 1.1.1.100), encoded by ERR2230059.contigs.RAST.CDS.1883 or ERR2230059.contigs.RAST.CDS.2657 or ERR2230059.contigs.RAST.CDS.194.
- 4-methyl-3-hydroxy-hexanoyl-ACP -> 4-methyl-trans-hex-2-enoyl-ACP + H2O in the cytosol. 4-methyl-3-hydroxy-hexanoyl-ACP hydro-lyase (EC 4.2.1.59), no gene assigned.
- 4-methyl-trans-hex-2-enoyl-ACP + H+ + NADH -> 4-methyl-hexanoyl-ACP + NAD+ in the cytosol. 4-methyl-trans-hex-2-enoyl-ACPNAD+ oxidoreductase (A-specific) (EC 1.3.1.9), no gene assigned.
- 4-methyl-hexanoyl-ACP + H+ + Malonyl-[acyl-carrier protein] -> 6-methyl-3-oxo-octanoyl-ACP + acyl carrier protein + CO2 in the cytosol. 4-methyl-hexanoyl-ACPmalonyl-[acyl-carrier-protein] C-acyltransferase (decarboxylating) (EC 2.3.1.41), encoded by ERR2230059.contigs.RAST.CDS.1884 and ERR2230059.contigs.RAST.CDS.1881.
- 6-methyl-3-oxo-octanoyl-ACP + H+ + NADPH <-> 6-methyl-3-hydroxy-octanoyl-ACP + NADP+ in the cytosol. 6-methyl-3-oxo-octanoyl-ACPNADP+ oxidoreductase (EC 1.1.1.100), encoded by ERR2230059.contigs.RAST.CDS.194 or ERR2230059.contigs.RAST.CDS.2657 or ERR2230059.contigs.RAST.CDS.1883.
- 6-methyl-3-hydroxy-octanoyl-ACP -> 6-methyl-trans-oct-2-enoyl-ACP + H2O in the cytosol. 6-methyl-3-hydroxy-octanoyl-ACP hydro-lyase (EC 4.2.1.59), no gene assigned.
- 6-methyl-trans-oct-2-enoyl-ACP + H+ + NADH -> 6-methyl-octanoyl-ACP + NAD+ in the cytosol. 6-methyl-trans-oct-2-enoyl-ACPNAD+ oxidoreductase (A-specific) (EC 1.3.1.9), no gene assigned.
- 6-methyl-octanoyl-ACP + H+ + Malonyl-[acyl-carrier protein] -> 8-methyl-3-oxo-decanoyl-ACP + acyl carrier protein + CO2 in the cytosol. 6-methyl-octanoyl-ACPmalonyl-[acyl-carrier-protein] C-acyltransferase (decarboxylating) (EC 2.3.1.41), encoded by ERR2230059.contigs.RAST.CDS.1881 and ERR2230059.contigs.RAST.CDS.1884.
- 8-methyl-3-oxo-decanoyl-ACP + H+ + NADPH <-> 8-methyl-3-hydroxy-decanoyl-ACP + NADP+ in the cytosol. 8-methyl-3-oxo-decanoyl-ACPNADP+ oxidoreductase (EC 1.1.1.100), encoded by ERR2230059.contigs.RAST.CDS.194 or ERR2230059.contigs.RAST.CDS.2657 or ERR2230059.contigs.RAST.CDS.1883.
- 8-methyl-3-hydroxy-decanoyl-ACP -> 8-methyl-trans-dec-2-enoyl-ACP + H2O in the cytosol. 8-methyl-3-hydroxy-decanoyl-ACP hydro-lyase (EC 4.2.1.59), no gene assigned.
- 8-methyl-trans-dec-2-enoyl-ACP + H+ + NADPH -> 8-methyl-decanoyl-ACP + NADP+ in the cytosol. 8mtdec2eACP[c][e]:nad[c]P+ oxidoreductase (A-specific) (EC 1.3.1.10), no gene assigned.
- 8-methyl-decanoyl-ACP + H+ + Malonyl-[acyl-carrier protein] -> 10-methyl-3-oxo-dodecanoyl-ACP + acyl carrier protein + CO2 in the cytosol. 8-methyl-decanoyl-ACPmalonyl-[acyl-carrier-protein] C-acyltransferase (decarboxylating) (EC 2.3.1.41), encoded by ERR2230059.contigs.RAST.CDS.1884 and ERR2230059.contigs.RAST.CDS.1881.
- 10-methyl-3-oxo-dodecanoyl-ACP + H+ + NADPH <-> 10-methyl-3-hydroxy-dodecanoyl-ACP + NADP+ in the cytosol. 10-methyl-3-oxo-dodecanoyl-ACPNADP+ oxidoreductase (EC 1.1.1.100), encoded by ERR2230059.contigs.RAST.CDS.2657 or ERR2230059.contigs.RAST.CDS.1883 or ERR2230059.contigs.RAST.CDS.194.
- 10-methyl-3-hydroxy-dodecanoyl-ACP -> 10-methyl-trans-dodec-2-enoyl-ACP + H2O in the cytosol. 10-methyl-3-hydroxy-dodecanoyl-ACP hydro-lyase (EC 4.2.1.59), no gene assigned.
- 10-methyl-trans-dodec-2-enoyl-ACP + H+ + NADPH -> 10-methyl-dodecanoyl-ACP + NADP+ in the cytosol. 10mtddec2eACP[c][e]:nad[c]P+ oxidoreductase (A-specific) (EC 1.3.1.10), no gene assigned.
- 10-methyl-dodecanoyl-ACP + H+ + Malonyl-[acyl-carrier protein] -> 12-methyl-3-oxo-tetra-decanoyl-ACP + acyl carrier protein + CO2 in the cytosol. 10-methyl-dodecanoyl-ACPmalonyl-[acyl-carrier-protein] C-acyltransferase (decarboxylating) (EC 2.3.1.41), encoded by ERR2230059.contigs.RAST.CDS.1881 and ERR2230059.contigs.RAST.CDS.1884.
- 12-methyl-3-oxo-tetra-decanoyl-ACP + H+ + NADPH <-> 12-methyl-3-hydroxy-tetra-decanoyl-ACP + NADP+ in the cytosol. 12-methyl-3-oxo-tetra-decanoyl-ACPNADP+ oxidoreductase (EC 1.1.1.100), encoded by ERR2230059.contigs.RAST.CDS.1883 or ERR2230059.contigs.RAST.CDS.2657 or ERR2230059.contigs.RAST.CDS.194.
- 12-methyl-3-hydroxy-tetra-decanoyl-ACP -> 12-methyl-trans-tetra-dec-2-enoyl-ACP + H2O in the cytosol. 12-methyl-3-hydroxy-tetra-decanoyl-ACP hydro-lyase (EC 4.2.1.59), no gene assigned.
- 12-methyl-trans-tetra-dec-2-enoyl-ACP + H+ + NADPH -> 12-methyl-tetra-decanoyl-ACP + NADP+ in the cytosol. 12mtmrs2eACP[c][e]:nad[c]P+ oxidoreductase (A-specific) (EC 1.3.1.10), no gene assigned.
- 12-methyl-tetra-decanoyl-ACP + H+ + Malonyl-[acyl-carrier protein] -> 14-methyl-3-oxo-hexa-decanoyl-ACP + acyl carrier protein + CO2 in the cytosol. 12-methyl-tetra-decanoyl-ACPmalonyl-[acyl-carrier-protein] C-acyltransferase (decarboxylating) (EC 2.3.1.41), encoded by ERR2230059.contigs.RAST.CDS.1884 and ERR2230059.contigs.RAST.CDS.1881.
- 14-methyl-3-oxo-hexa-decanoyl-ACP + H+ + NADPH <-> 14-methyl-3-hydroxy-hexa-decanoyl-ACP + NADP+ in the cytosol. 14-methyl-3-oxo-hexa-decanoyl-ACPNADP+ oxidoreductase (EC 1.1.1.100), encoded by ERR2230059.contigs.RAST.CDS.194 or ERR2230059.contigs.RAST.CDS.2657 or ERR2230059.contigs.RAST.CDS.1883.
- 14-methyl-3-hydroxy-hexa-decanoyl-ACP -> 14-methyl-trans-hexa-dec-2-enoyl-ACP + H2O in the cytosol. 14-methyl-3-hydroxy-hexa-decanoyl-ACP hydro-lyase (EC 4.2.1.59), no gene assigned.
- 14-methyl-trans-hexa-dec-2-enoyl-ACP + H+ + NADPH -> 14-methyl-hexa-decanoyl-ACP + NADP+ in the cytosol. 14mtpalm2eACP[c][e]:nad[c]P+ oxidoreductase (A-specific) (EC 1.3.1.10), no gene assigned.
- 4-methyl-pentanoyl-ACP + H+ + Malonyl-[acyl-carrier protein] -> 6-methyl-3-oxo-heptanoyl-ACP + acyl carrier protein + CO2 in the cytosol. 4-methyl-pentanoyl-ACPmalonyl-[acyl-carrier-protein] C-acyltransferase (decarboxylating) (EC 2.3.1.41), encoded by ERR2230059.contigs.RAST.CDS.1884 and ERR2230059.contigs.RAST.CDS.1881.
- 6-methyl-3-oxo-heptanoyl-ACP + H+ + NADPH <-> 6-methyl-3-hydroxy-heptanoyl-ACP + NADP+ in the cytosol. 6-methyl-3-oxo-heptanoyl-ACPNADP+ oxidoreductase (EC 1.1.1.100), encoded by ERR2230059.contigs.RAST.CDS.1883 or ERR2230059.contigs.RAST.CDS.2657 or ERR2230059.contigs.RAST.CDS.194.
- Butyryl-ACP (n-C4:0ACP) + H+ + Malonyl-[acyl-carrier protein] -> 3-Oxohexanoyl-[acyl-carrier protein] + acyl carrier protein + CO2 in the cytosol. 3-oxoacyl-[acyl-carrier-protein] synthase (n-C6:0) (EC 2.3.1.41), encoded by ERR2230059.contigs.RAST.CDS.1881 and ERR2230059.contigs.RAST.CDS.1884.
- 3-Oxohexanoyl-[acyl-carrier protein] + H+ + NADPH <-> (R)-3-Hydroxyhexanoyl-[acyl-carrier protein] + NADP+ in the cytosol. 3-oxoacyl-[acyl-carrier-protein] reductase (n-C6:0) (EC 1.1.1.100), encoded by ERR2230059.contigs.RAST.CDS.194 or ERR2230059.contigs.RAST.CDS.2657 or ERR2230059.contigs.RAST.CDS.1883.
- 6-methyl-heptanoyl-ACP + H+ + Malonyl-[acyl-carrier protein] -> 8-methyl-3-oxo-nonanoyl-ACP + acyl carrier protein + CO2 in the cytosol. 6-methyl-heptanoyl-ACPmalonyl-[acyl-carrier-protein] C-acyltransferase (decarboxylating) (EC 2.3.1.41), encoded by ERR2230059.contigs.RAST.CDS.1884 and ERR2230059.contigs.RAST.CDS.1881.
- 8-methyl-3-oxo-nonanoyl-ACP + H+ + NADPH <-> 8-methyl-3-hydroxy-nonanoyl-ACP + NADP+ in the cytosol. 8-methyl-3-oxo-nonanoyl-ACPNADP+ oxidoreductase (EC 1.1.1.100), encoded by ERR2230059.contigs.RAST.CDS.194 or ERR2230059.contigs.RAST.CDS.2657 or ERR2230059.contigs.RAST.CDS.1883.
- H+ + Hexanoyl-ACP (n-C6:0ACP) + Malonyl-[acyl-carrier protein] -> 3-Oxooctanoyl-[acyl-carrier protein] + acyl carrier protein + CO2 in the cytosol. 3-oxoacyl-[acyl-carrier-protein] synthase (n-C8:0) (EC 2.3.1.41), encoded by ERR2230059.contigs.RAST.CDS.1884 and ERR2230059.contigs.RAST.CDS.1881.
- 3-Oxooctanoyl-[acyl-carrier protein] + H+ + NADPH <-> (R)-3-Hydroxyoctanoyl-[acyl-carrier protein] + NADP+ in the cytosol. 3-oxoacyl-[acyl-carrier-protein] reductase (n-C8:0) (EC 1.1.1.100), encoded by ERR2230059.contigs.RAST.CDS.2657 or ERR2230059.contigs.RAST.CDS.1883 or ERR2230059.contigs.RAST.CDS.194.
- 8-methyl-nonanoyl-ACP + H+ + Malonyl-[acyl-carrier protein] -> 10-methyl-3-oxo-undecanoyl-ACP + acyl carrier protein + CO2 in the cytosol. 8-methyl-nonanoyl-ACPmalonyl-[acyl-carrier-protein] C-acyltransferase (decarboxylating) (EC 2.3.1.41), encoded by ERR2230059.contigs.RAST.CDS.1884 and ERR2230059.contigs.RAST.CDS.1881.
- 10-methyl-3-oxo-undecanoyl-ACP + H+ + NADPH <-> 10-methyl-3-hydroxy-undecanoyl-ACP + NADP+ in the cytosol. 10-methyl-3-oxo-undecanoyl-ACPNADP+ oxidoreductase (EC 1.1.1.100), encoded by ERR2230059.contigs.RAST.CDS.194 or ERR2230059.contigs.RAST.CDS.2657 or ERR2230059.contigs.RAST.CDS.1883.
- Acetyl-ACP + H+ + Malonyl-[acyl-carrier protein] -> acyl carrier protein + Acetoacetyl-ACP + CO2 in the cytosol. beta-ketoacyl-ACP synthase (EC 2.3.1.41), encoded by ERR2230059.contigs.RAST.CDS.1884 and ERR2230059.contigs.RAST.CDS.1881.
- Acetoacetyl-ACP + H+ + NADPH <-> (3R)-3-Hydroxyacyl-[acyl-carrier protein] + NADP+ in the cytosol. 3-oxoacyl-[acyl-carrier-protein] reductase (n-C4:0) (EC 1.1.1.100), encoded by ERR2230059.contigs.RAST.CDS.2657 or ERR2230059.contigs.RAST.CDS.1883 or ERR2230059.contigs.RAST.CDS.194.